# Cardiolipin Biosynthesis CL(20:3(11Z,14Z,17Z)/18:2(9Z,12Z)/18:4(6Z,9Z,12Z,15Z)/22:5(4Z,7Z,10Z,13Z,16Z)) (SMP0703876)

Organism: Rattus norvegicus
Category: Metabolite Pathway / Metabolic

## Summary
Cardiolipin (CL) is an important component of the inner mitochondrial membrane where it constitutes about 20% of the total lipid composition. It is essential for the optimal function of numerous enzymes that are involved in mitochondrial energy metabolism (Wikipedia). Cardiolipin biosynthesis occurs mainly in the mitochondria, but there also exists an alternative synthesis route for CDP-diacylglycerol that takes place in the endoplasmic reticulum. This second route may supplement this pathway. All membrane-localized enzymes are coloured dark green in the image. First, dihydroxyacetone phosphate (or glycerone phosphate) from glycolysis is used by the cytosolic enzyme glycerol-3-phosphate dehydrogenase [NAD(+)] to synthesize sn-glycerol 3-phosphate. Second, the mitochondrial outer membrane enzyme glycerol-3-phosphate acyltransferase esterifies an acyl-group to the sn-1 position of sn-glycerol 3-phosphate to form 1-acyl-sn-glycerol 3-phosphate (lysophosphatidic acid or LPA). Third, the enzyme 1-acyl-sn-glycerol-3-phosphate acyltransferase converts LPA into phosphatidic acid (PA or 1,2-diacyl-sn-glycerol 3-phosphate) by esterifying an acyl-group to the sn-2 position of the glycerol backbone. PA is then transferred to the inner mitochondrial membrane to continue cardiolipin synthesis. Fourth, magnesium-dependent phosphatidate cytidylyltransferase catalyzes the conversion of PA into CDP-diacylglycerol. Fifth, CDP-diacylglycerol--glycerol-3-phosphate 3-phosphatidyltransferase synthesizes phosphatidylglycerophosphate (PGP). Sixth, phosphatidylglycerophosphatase and protein-tyrosine phosphatase dephosphorylates PGP to form phosphatidylglycerol (PG). Last, cardiolipin synthase catalyzes the synthesis of cardiolipin by transferring a phosphatidyl group from a second CDP-diacylglycerol to PG. It requires a divalent metal cation cofactor.

## References
PMID 15057822, PMID 22673903, PMID 15489334, PMID 15632090